Methane metabolism in Gardnerella vaginalis
Subsystem of 2702.169 (emmamglass/Gardnerella_Pangenome), a genome-scale metabolic model of Gardnerella vaginalis. It holds 3 reactions and 3 genes.
The model file names no subsystems; reactions are grouped by the subsystem or pathway that their identifiers have in BiGG, VMH, KEGG or MetaCyc, so a group may be only a fragment of its pathway.
Gene identifiers with a prefix, such as gvg:HMPREF0421_21239, appear to be sequence matches in KEGG and can belong to other species.

- D-arabino-6-Phospho-hex-3-ulose ⇌ D-fructose-6-phosphate in the cytosol. D-Arabino-Hex-3-Ulose-6-Phosphate Isomerase (EC 5.3.1.27), encoded by gvg:HMPREF0421_21239.
- Glycerone-phosphate + Glyceraldehyde3-phosphate ⇌ D-fructose-1,6-bisphosphate in the cytosol. Fructose-Bisphosphate Aldolase, Putative (EC 4.1.2.13), encoded by gvg:HMPREF0421_20056.
- CO2 + 3 H+ + Reducedferredoxin ⇌ CO + H2O + Oxidizedferredoxin in the cytosol. carbon-monoxide,water:ferredoxin oxidoreductase (EC 1.2.7.4), encoded by cthm:CFE_0172.

Genes: gvg:HMPREF0421_21239, gvg:HMPREF0421_20056, cthm:CFE_0172